filtered-Reactions.tbl (DriesClose/Validation-PaRMMoSaHN): glucosinolate biosynthesis from homomethionine
Organism: an organism or community that the file does not name
7 reactions and 3 genes.

1. L-Cysteine hydrogen-sulfide-lyase (deaminating; pyruvate-forming), EC 4.4.1.1, 4.2.1.15
   H2O + L-Cysteine -> H+ + Pyruvate + NH3 + H2S  (cytosol)
   Genes: MAHDIM_00730 or MAHDIM_04655 or MAHDIM_11165

2. L-Cystine L-Cysteine-lyase (deaminating), EC 4.4.1.1, 4.2.1.15
   H2O + L-Cystine <-> Pyruvate + NH3 + Thiocysteine  (cytosol)
   Genes: MAHDIM_00730 or MAHDIM_04655 or MAHDIM_11165

3. Cystathionine L-homocysteine-lyase (deaminating), EC 4.4.1.13, 4.4.1.6, 4.4.1.8
   H2O + Cystathionine -> Pyruvate + NH3 + Homocysteine  (cytosol)
   Genes: MAHDIM_00730 or MAHDIM_04655

4. Selenocystathionine L-homocysteine-lyase (deaminating), EC 4.4.1.13, 4.4.1.6, 4.4.1.8
   H2O + Selenocystathionine -> Pyruvate + NH3 + Selenohomocysteine  (cytosol)
   Genes: MAHDIM_00730 or MAHDIM_04655

5. S-Alkyl-L-cysteine alkylthiol-lyase (deaminating), EC 4.4.1.13, 4.4.1.6, 4.4.1.8
   H2O + H+ + S-Alkyl-L-cysteine -> Pyruvate + NH3 + Alkyl thiol  (cytosol)
   Genes: MAHDIM_00730 or MAHDIM_04655

6. RS-CH2-CH(NH3+)COO- thiol-lyase (deaminating), EC 4.4.1.13, 4.4.1.6, 4.4.1.8
   H2O + H+ + S-Aryl-L-cysteine -> Pyruvate + NH3 + RSH  (cytosol)
   Genes: MAHDIM_00730 or MAHDIM_04655

7. L-cystathionine L-homocysteine-lyase (deaminating; pyruvate-forming), EC 4.4.1.13, 4.4.1.6, 4.4.1.8
   H2O + (2R)-2-azaniumyl-4-{[(2R)-2-azaniumyl-2-carboxylatoethyl]sulfanyl}butanoate -> Pyruvate + NH3 + Homocysteine  (cytosol)
   Genes: MAHDIM_00730 or MAHDIM_04655